Inositol phosphate metabolism in Bacteroides intestinalis
Subsystem of Bacteroides intestinalis 341, DSM 17393 (cgj-tang/MAMBO_MCMC_run), a genome-scale metabolic model of Bacteroides intestinalis. It holds 3 reactions and 2 genes.
The model file names no subsystems; reactions are grouped by the subsystem or pathway that their identifiers have in BiGG, VMH, KEGG or MetaCyc, so a group may be only a fragment of its pathway.

1. Myo-inositol-1-phosphate isomerase, EC 5.5.1.4
   1D-myo-inositol 1-phosphate(2-) <-> D-Glucose 6-phosphate  (cytosol)
   Genes: 0000000.0.peg.2759

2. myo-inositol 3-phosphatase, EC 3.1.3.25
   H2O + 1D-myo-inositol 3-phosphate(2-) -> myo-inositol + phosphate  (cytosol)
   Genes: 0000000.0.peg.1526

3. myo-inositol 4-phosphatase, EC 3.1.3.25
   H2O + 1D-myo-inositol 4-phosphate(2-) -> myo-inositol + phosphate  (cytosol)
   Genes: 0000000.0.peg.1526

Genes: 0000000.0.peg.2759, 0000000.0.peg.1526